L-threonine degradation II in an organism or community that the file does not name
Subsystem of GCA_000742135.1 (dienerlab/2026_strain_course), a genome-scale metabolic model of an organism or community that the file does not name. It holds 3 reactions and 6 genes.

1. Acetyl-CoA:glycine C-acetyltransferase (rxn00273_c0), EC 2.3.1.29
   Acetyl-CoA + Glycine ⇌ CoA + 2-Amino-acetoacetate  (cytosol)
   Genes: KN046818_1_4463

2. Acetyl-CoA:glycine C-acetyltransferase (rxn00274_c0), EC 2.3.1.29
   Acetyl-CoA + Glycine ⇌ CoA + L-2-Amino-acetoacetate  (cytosol)
   Genes: KN046818_1_4463

3. L-Threonine:NAD+ oxidoreductase (rxn01068_c0), EC 1.1.1.103
   NAD + L-Threonine → H+ + NADH + L-2-Amino-acetoacetate  (cytosol)
   Genes: KN046818_1_3068 or KN046818_1_3426 or KN046818_1_3820 or KN046818_1_4462 or KN046818_1_4698

Genes: KN046818_1_4463, KN046818_1_3068, KN046818_1_3426, KN046818_1_3820, KN046818_1_4462, KN046818_1_4698